tarmodelcandida only guolv (hongzhonglu/AlphaGEM): Exchange reaction
Organism: an organism or community that the file does not name
264 reactions.

Boundary reactions, extracellular space, leaves the system: (1->3)-beta-D-glucan; (R)-carnitine; (R)-lactate; (R)-mevalonate; (R)-pantothenate; (R,R)-2,3-butanediol; (S)-3-methyl-2-oxopentanoate; (S)-lactate; (S)-malate; 1-(sn-glycero-3-phospho)-1D-myo-inositol; 1-acylglycerophosphocholine; 2'-deoxyadenosine; 2'-deoxyguanosine; 2'-deoxyinosine; 2'-deoxyuridine; 2-isopropylmalate; 2-methylbutanal; 2-methylbutanol; 2-methylbutyl acetate; 2-oxoglutarate; 2-phenylethanol; 3-methylbutanal; 4-aminobenzoate; 5-aminolevulinate; 5-formyltetrahydrofolic acid; 7,8-diaminononanoate; 8-amino-7-oxononanoate; 9H-xanthine; acetaldehyde; acetate; adenine; adenosine 3',5'-bismonophosphate; adenosine; allantoate; allantoin; trehalose; alpha-D-glucosamine 6-phosphate; biotin; carbon dioxide; choline; citrate; cytidine; cytosine; D-arabinose; D-fructose; D-galactose; D-galacturonate; D-glucitol; D-mannose; D-ribose; D-xylose; decanoate; deoxycytidine; dTTP; episterol; ergosterol; ethanol; ethanolamine; ethyl acetate; fecosterol; FMN; folate; formate; fumarate; gamma-aminobutyrate; glutathione disulfide; glutathione; glycerol; L-glycine; glycolaldehyde; glyoxylate; guanine; guanosine; hexadecanal; hypoxanthine; indol-3-ylacetaldehyde; inosine; isoamyl acetate; isoamylol; isobutanol; isobutyl acetate; isobutyraldehyde; L-alanine; L-arabinitol; L-arabinose; L-arginine; L-asparagine; L-aspartate; L-cysteine; L-glucitol; L-glutamate; L-glutamine; L-histidine; L-homoserine; L-isoleucine; L-leucine; L-lysine; L-methionine; L-phenylalanine; L-proline; L-serine; L-sorbose; L-threonine; L-tryptophan; L-tyrosine; L-valine; lanosterol; laurate; maltose; myo-inositol; N,N'-diformyldityrosine; nicotinate; NMN; octanoate; ornithine; oxaloacetate; palmitate; palmitoleate; pectin; phenethyl acetate; phenylacetaldehyde; putrescine; pyridoxine; pyruvate; riboflavin; S-adenosyl-L-methionine; S-methyl-L-methionine; sn-glycero-3-phosphocholine; spermidine; spermine; stearate; succinate; sucrose; sulphite; taurine; TDP; thiamine; TMP; thymidine; tryptophol; uracil; urea; uridine; xanthosine; xylitol; zymosterol; 14-demethyllanosterol; ergosta-5,7,22,24(28)-tetraen-3beta-ol; butyrate; hexanoate.

Boundary reactions, extracellular space, leaves the system: oleate; myristate; raffinose; melibiose; cysteamine; methanol; Ala-Gly; 3-oxalomalate(3-); 6-O-alpha-D-glucopyranosyl-D-fructofuranose; 5-dehydro-D-gluconate; D-tagatose; turanose; D-glucose 6-phosphate; alpha-maltotriose; D-glucose 1-phosphate; methyl alpha-D-glucopyranoside; D-Glucosamine; glycerone; Ala-Gln; Ala-Leu; Gly-Gln; Ala-His; Gly-Asn; Ala-Glu; Gly-Met; Ala-Asp; Gly-Glu; Ala-Thr; Met-Ala; L-citrulline; 2-aminobutanoate; choline phosphate; glycerol 1-phosphate; 2-phospho-D-glyceric acid; GMP; 3-phospho-serine; O-phosphonatooxy-D-serine(2-); diphosphate; triphosphate; phosphoenolpyruvate; N(omega)-phospho-L-arginine; carbamoyl phosphate; O-phosphoethanolamine; cysteamine S-phosphate; guanosine 2'-monophosphate; glycerol 2-phosphate(2-); 3'-GMP; 2-phosphoglycolate; 6-phospho-D-gluconate; D-mannose 6-phosphate; 2',3'-cyclic GMP; O(4)-phospho-L-tyrosine; O-phospho-L-threonine; 3-phosphonato-D-glycerate(3-); adenosine 2'-phosphate; 3'-AMP; 2',3'-cyclic AMP; D-mannose 1-phosphate; AMP; N(alpha)-acetyl-L-methionine; L-Methionine S-oxide; 3-sulfino-L-alanine; N-acetyl-L-cysteine; L-cysteate; 2-hydroxyethane-1-sulfonate; acetoacetate; N-acetyl-L-glutamate; UMP; CMP; thymidine 5'-monophosphate; thymidine 3'-monophosphate; cytidine 2'-phosphate; uridine 2'-phosphate; 3'-UMP; 2',3'-cyclic CMP; 2',3'-cyclic UMP; ethyl hexanoate; ethyl octanoate; ethyl butanoate; hexyl acetate; ethyl decanoate; propanal; propanol; methional; methionol; (4-hydroxyphenyl)acetaldehyde; tyrosol; tyrosyl acetate; methionyl acetate; propyl acetate; ethyl propionate; hydrogen sulfide; alkanesulfonate; taurocholate.

Boundary reactions, extracellular space, both ways: ammonium; D-glucose; H+; iron(2+); oxygen; phosphate; potassium; sodium; sulphate; H2O; chloride; Cu2(+); Mn(2+); Zn(2+); Mg(2+); Ca(2+).

Boundary reactions, extracellular space, closed by default: bicarbonate.

Boundary reactions, cytosol, leaves the system: biomass.

Boundary reactions, cytosol, closed by default: lipid backbone; lipid chain.